# Biosynthesis of secondary metabolites - Phaeobacter inhibens DSM 17395 (part 3 of 3)
KEGG pathway pga01110
Organism: Phaeobacter inhibens DSM 17395 (Prokaryotes > Bacteria > Alphaproteobacteria > Phaeobacter)
The steps and any description are KEGG's general ones. This genome's genes are matched to them by orthology.

[Further reactions]
Phosphatidyl-N-methylethanolamine <=> Phosphatidyl-N-dimethylethanolamine. S-Adenosyl-L-methionine + Phosphatidyl-N-methylethanolamine <=> S-Adenosyl-L-homocysteine + Phosphatidyl-N-dimethylethanolamine (R03424, EC 2.1.1.71). Catalysed by phosphatidylethanolamine/phosphatidyl-N-methylethanolamine N-methyltransferase: pmtA.
Phosphatidyl-N-dimethylethanolamine <=> Phosphatidylcholine. S-Adenosyl-L-methionine + Phosphatidyl-N-dimethylethanolamine <=> S-Adenosyl-L-homocysteine + Phosphatidylcholine (R01320, EC 2.1.1.71). Catalysed by phosphatidylethanolamine/phosphatidyl-N-methylethanolamine N-methyltransferase: pmtA.
ADP <=> ATP. ATP + NDP <=> ADP + Nucleoside triphosphate (R00331, EC 2.7.4.6). Catalysed by nucleoside-diphosphate kinase: ndk (PGA1_c19750).
L-Glutamate 5-semialdehyde <=> L-Glutamyl 5-phosphate. L-Glutamate 5-semialdehyde + Orthophosphate + NADP+ <=> L-Glutamyl 5-phosphate + NADPH + H+ (R03313, EC 1.2.1.41). Catalysed by glutamate-5-semialdehyde dehydrogenase: proA (PGA1_c15520).
N-Acetyl-L-glutamate 5-semialdehyde <=> N-Acetyl-L-glutamate 5-phosphate. N-Acetyl-L-glutamate 5-semialdehyde + Orthophosphate + NADP+ <=> N-Acetyl-L-glutamate 5-phosphate + NADPH + H+ (R03443, EC 1.2.1.38). Catalysed by N-acetyl-gamma-glutamyl-phosphate reductase: argC (PGA1_c17050).
L-Ornithine <=> Putrescine. L-Ornithine <=> Putrescine + CO2 (R00670, EC 4.1.1.17). Catalysed by ornithine decarboxylase: PGA1_c03800, PGA1_c11650.
S-Adenosylmethioninamine + Putrescine <=> Spermidine. S-Adenosylmethioninamine + Putrescine <=> 5'-Methylthioadenosine + Spermidine (R01920, EC 2.5.1.16). Catalysed by spermidine synthase: speE (PGA1_c14470).
L-Ornithine <=> L-Proline. L-Ornithine <=> L-Proline + Ammonia (R00671, EC 4.3.1.12). Catalysed by ornithine cyclodeaminase: arcB (PGA1_c16390).
sn-Glycerol 3-phosphate <=> Glycerone phosphate. sn-Glycerol 3-phosphate + NAD+ <=> Glycerone phosphate + NADH + H+ (R00842, EC 1.1.1.94). Catalysed by glycerol-3-phosphate dehydrogenase (NAD(P)+): gpsA (PGA1_c35480).
sn-Glycerol 3-phosphate <=> Glycerone phosphate. sn-Glycerol 3-phosphate + NADP+ <=> Glycerone phosphate + NADPH + H+ (R00844, EC 1.1.1.94). Catalysed by glycerol-3-phosphate dehydrogenase (NAD(P)+): gpsA.
sn-Glycerol 3-phosphate <=> Glycerone phosphate. sn-Glycerol 3-phosphate + FAD <=> Glycerone phosphate + FADH2 (R00848, EC 1.1.5.3). Catalysed by glycerol-3-phosphate dehydrogenase: glpD (PGA1_c08240).
sn-Glycerol 3-phosphate <=> 1-Acyl-sn-glycerol 3-phosphate. sn-Glycerol 3-phosphate + Acyl-CoA <=> 1-Acyl-sn-glycerol 3-phosphate + CoA (R00851, EC 2.3.1.15). Catalysed by glycerol-3-phosphate O-acyltransferase: PGA1_c03860.
sn-Glycerol 3-phosphate <=> 1-Acyl-sn-glycerol 3-phosphate. Acyl phosphate + sn-Glycerol 3-phosphate <=> 1-Acyl-sn-glycerol 3-phosphate + Orthophosphate (R12241, EC 2.3.1.275). Catalysed by acyl phosphate:glycerol-3-phosphate acyltransferase: plsY (PGA1_c03010).
D-Ribulose 5-phosphate <=> D-Xylulose 5-phosphate (R01529, EC 5.1.3.1). Catalysed by ribulose-phosphate 3-epimerase: rpe (PGA1_c04170).
2-Polyprenyl-6-methoxyphenol <=> 2-Polyprenyl-6-methoxy-1,4-benzoquinone. 2-Polyprenyl-6-methoxyphenol + Oxygen <=> 2-Polyprenyl-6-methoxy-1,4-benzoquinone + H2O (R08773, EC 1.14.13.-). Catalysed by 2-octaprenyl-6-methoxyphenol hydroxylase: PGA1_c06620, PGA1_c33260.
2-Polyprenyl-6-methoxy-1,4-benzoquinone <=> 2-Polyprenyl-3-methyl-6-methoxy-1,4-benzoquinone. 2-Polyprenyl-6-methoxy-1,4-benzoquinone + S-Adenosyl-L-methionine <=> 2-Polyprenyl-3-methyl-6-methoxy-1,4-benzoquinone + S-Adenosyl-L-homocysteine (R08774). Catalysed by demethylmenaquinone methyltransferase / 2-methoxy-6-polyprenyl-1,4-benzoquinol methylase: ubiE.
D-Fructose 1,6-bisphosphate <=> Glycerone phosphate + D-Glyceraldehyde 3-phosphate (R01068, EC 4.1.2.13). Catalysed by fructose-bisphosphate aldolase, class I: fda (PGA1_c23910); fructose-bisphosphate aldolase, class II: PGA1_c07220.
D-Glyceraldehyde 3-phosphate <=> Glycerone phosphate (R01015, EC 5.3.1.1). Catalysed by triosephosphate isomerase (TIM): tpiA (PGA1_c20650).
D-Glyceraldehyde 3-phosphate <=> 3-Phospho-D-glyceroyl phosphate. D-Glyceraldehyde 3-phosphate + Orthophosphate + NAD+ <=> 3-Phospho-D-glyceroyl phosphate + NADH + H+ (R01061, EC 1.2.1.12). Catalysed by glyceraldehyde 3-phosphate dehydrogenase (phosphorylating): gapA (PGA1_c05510), gapB (PGA1_c17250), gap (PGA1_c27490).
D-Glyceraldehyde 3-phosphate + D-Fructose 6-phosphate <=> D-Erythrose 4-phosphate + D-Xylulose 5-phosphate. D-Fructose 6-phosphate + D-Glyceraldehyde 3-phosphate <=> D-Erythrose 4-phosphate + D-Xylulose 5-phosphate (R01067, EC 2.2.1.1). Catalysed by transketolase: tktA (PGA1_c17230).
D-Glyceraldehyde 3-phosphate + Sedoheptulose 7-phosphate <=> D-Xylulose 5-phosphate + D-Ribose 5-phosphate. Sedoheptulose 7-phosphate + D-Glyceraldehyde 3-phosphate <=> D-Ribose 5-phosphate + D-Xylulose 5-phosphate (R01641, EC 2.2.1.1). Catalysed by transketolase: tktA.
D-Ribose 5-phosphate <=> 5-Phospho-alpha-D-ribose 1-diphosphate. ATP + D-Ribose 5-phosphate <=> AMP + 5-Phospho-alpha-D-ribose 1-diphosphate (R01049, EC 2.7.6.1). Catalysed by ribose-phosphate pyrophosphokinase: prs (PGA1_c25050).
D-Ribose 5-phosphate <=> D-Ribulose 5-phosphate (R01056, EC 5.3.1.6). Catalysed by ribose 5-phosphate isomerase A: rpiA (PGA1_c23740); ribose 5-phosphate isomerase B: rpiB (PGA1_c10730).
D-Glyceraldehyde 3-phosphate + Sedoheptulose 7-phosphate <=> D-Erythrose 4-phosphate + D-Fructose 6-phosphate. Sedoheptulose 7-phosphate + D-Glyceraldehyde 3-phosphate <=> D-Erythrose 4-phosphate + D-Fructose 6-phosphate (R08575, EC 2.2.1.2). Catalysed by transaldolase: tal (PGA1_c05780).
D-Fructose 6-phosphate <=> D-Fructose 1,6-bisphosphate. D-Fructose 1,6-bisphosphate + H2O <=> D-Fructose 6-phosphate + Orthophosphate (R00762, EC 3.1.3.11). Catalysed by fructose-1,6-bisphosphatase II / sedoheptulose-1,7-bisphosphatase: glpX (PGA1_c08640).
2-Oxoadipate <=> Glutaryl-CoA. 2-Oxoadipate + CoA + NAD+ <=> Glutaryl-CoA + CO2 + NADH + H+ (R01933, EC 1.2.1.-). Catalysed by dihydrolipoyl dehydrogenase: lpdA, lpd2, lpdA2, lpdA3; 2-oxoglutarate dehydrogenase E2 component (dihydrolipoamide succinyltransferase): sucB.
Glutaryl-CoA <=> Crotonoyl-CoA. Glutaryl-CoA + Electron-transferring flavoprotein <=> Crotonoyl-CoA + Reduced electron-transferring flavoprotein + CO2 (R02488, EC 1.3.8.6). Catalysed by glutaryl-CoA dehydrogenase: PGA1_c15710.
N6-(L-1,3-Dicarboxypropyl)-L-lysine <=> L-Lysine. N6-(L-1,3-Dicarboxypropyl)-L-lysine + NAD+ + H2O <=> L-Lysine + 2-Oxoglutarate + NADH + H+ (R00715, EC 1.5.1.7). Catalysed by saccharopine dehydrogenase (NAD+, L-lysine forming): PGA1_c32690.
Indole <=> L-Tryptophan. L-Serine + Indole <=> L-Tryptophan + H2O (R00674, EC 4.2.1.20). Catalysed by tryptophan synthase alpha chain: trpA; tryptophan synthase beta chain: trpB.
S-Adenosyl-L-methionine <=> S-Adenosylmethioninamine. S-Adenosyl-L-methionine + H+ <=> S-Adenosylmethioninamine + CO2 (R00178, EC 4.1.1.50). Catalysed by S-adenosylmethionine decarboxylase: speH (PGA1_c14480).
L-Arginine <=> Urea + L-Ornithine. L-Arginine + H2O <=> L-Ornithine + Urea (R00551, EC 3.5.3.1). Catalysed by arginase: arcA (PGA1_c16370).
Agmatine <=> Putrescine. Agmatine + H2O <=> Putrescine + Urea (R01157, EC 3.5.3.11). Catalysed by agmatinase: speB2 (PGA1_c19930).
Agmatine <=> N-Carbamoylputrescine. Agmatine + H2O <=> N-Carbamoylputrescine + Ammonia (R01416, EC 3.5.3.12). Catalysed by agmatine deiminase: PGA1_c26490.
Propanoyl-CoA <=> (S)-Methylmalonyl-CoA. ATP + Propanoyl-CoA + HCO3- <=> ADP + Orthophosphate + (S)-Methylmalonyl-CoA (R01859, EC 6.4.1.3). Catalysed by propionyl-CoA carboxylase alpha subunit: pccA (PGA1_c21540); propionyl-CoA carboxylase beta subunit: pccB (PGA1_c21600).
Prephenate <=> 3-(4-Hydroxyphenyl)pyruvate. Prephenate + NAD+ <=> 3-(4-Hydroxyphenyl)pyruvate + CO2 + NADH + H+ (R01728, EC 1.3.1.12). Catalysed by cyclohexadieny/prephenate dehydrogenase: tyrC; prephenate dehydrogenase: PGA1_c06690.
Isocitrate <=> Oxalosuccinate. Isocitrate + NADP+ <=> Oxalosuccinate + NADPH + H+ (R01899, EC 1.1.1.42). Catalysed by isocitrate dehydrogenase: icd (PGA1_c28340).
Oxalosuccinate <=> 2-Oxoglutarate. Oxalosuccinate <=> 2-Oxoglutarate + CO2 (R00268, EC 1.1.1.42). Catalysed by isocitrate dehydrogenase: icd.
(S)-Malate <=> Fumarate. (S)-Malate <=> Fumarate + H2O (R01082, EC 4.2.1.2). Catalysed by fumarate hydratase, class II: fumC (PGA1_c13520).
D-Glucose 1-phosphate <=> alpha-D-Glucose 6-phosphate (R00959, EC 5.4.2.2). Catalysed by phosphomannomutase / phosphoglucomutase: algC.
alpha-D-Glucose 6-phosphate <=> beta-D-Glucose 6-phosphate (R02739, EC 5.3.1.9). Catalysed by glucose-6-phosphate isomerase: pgi (PGA1_c27980).
beta-D-Glucose 6-phosphate <=> D-Glucono-1,5-lactone 6-phosphate. beta-D-Glucose 6-phosphate + NADP+ <=> D-Glucono-1,5-lactone 6-phosphate + NADPH + H+ (R02736, EC 1.1.1.363, 1.1.1.49). Catalysed by glucose-6-phosphate 1-dehydrogenase: zwf1 (PGA1_c15160), zwf2 (PGA1_c27990).
D-Glucono-1,5-lactone 6-phosphate <=> 6-Phospho-D-gluconate. D-Glucono-1,5-lactone 6-phosphate + H2O <=> 6-Phospho-D-gluconate (R02035, EC 3.1.1.31). Catalysed by 6-phosphogluconolactonase: pgl (PGA1_c15170).
beta-D-Glucose 6-phosphate <=> D-Glucono-1,5-lactone 6-phosphate. beta-D-Glucose 6-phosphate + NAD+ <=> D-Glucono-1,5-lactone 6-phosphate + NADH + H+ (R10907, EC 1.1.1.363). Catalysed by glucose-6-phosphate 1-dehydrogenase: zwf1, zwf2.
alpha-D-Glucose 6-phosphate <=> beta-D-Fructose 6-phosphate (R02740, EC 5.3.1.9). Catalysed by glucose-6-phosphate isomerase: pgi.
alpha-D-Glucose 6-phosphate <=> D-Fructose 6-phosphate (R13199, EC 5.3.1.9). Catalysed by glucose-6-phosphate isomerase: pgi.
D-Glucose 1-phosphate <=> D-Glucose 6-phosphate (R08639, EC 5.4.2.2). Catalysed by phosphomannomutase / phosphoglucomutase: algC.
D-Glucose 6-phosphate <=> D-Glucose. ATP + D-Glucose <=> ADP + D-Glucose 6-phosphate (R00299, EC 2.7.1.2). Catalysed by glucokinase: glk (PGA1_c05420).
D-Glucose 6-phosphate <=> D-Fructose 6-phosphate (R00771, EC 5.3.1.9). Catalysed by glucose-6-phosphate isomerase: pgi.
1D-myo-Inositol 3-phosphate <=> myo-Inositol. 1D-myo-Inositol 3-phosphate + H2O <=> myo-Inositol + Orthophosphate (R01187, EC 3.1.3.25). Catalysed by myo-inositol-1(or 4)-monophosphatase: suhB1 (PGA1_c11720), suhB2 (PGA1_c33490).
myo-Inositol <=> 2,4,6/3,5-Pentahydroxycyclohexanone. myo-Inositol + NAD+ <=> 2,4,6/3,5-Pentahydroxycyclohexanone + NADH + H+ (R01183, EC 1.1.1.18). Catalysed by myo-inositol 2-dehydrogenase / D-chiro-inositol 1-dehydrogenase: idhA (PGA1_c07210), PGA1_c13070.
L-Homoserine <=> O-Succinyl-L-homoserine. Succinyl-CoA + L-Homoserine <=> CoA + O-Succinyl-L-homoserine (R01777, EC 2.3.1.46). Catalysed by homoserine O-succinyltransferase/O-acetyltransferase: metA (PGA1_c14560).
Succinate <=> Succinyl-CoA. ATP + Succinate + CoA <=> ADP + Orthophosphate + Succinyl-CoA (R00405, EC 6.2.1.5). Catalysed by succinyl-CoA synthetase alpha subunit: sucD (PGA1_c03610); succinyl-CoA synthetase beta subunit: sucC (PGA1_c03630).
Succinate <=> Fumarate. Quinone + Succinate <=> Hydroquinone + Fumarate (R02164, EC 1.3.5.1). Catalysed by succinate dehydrogenase flavoprotein subunit: sdhA (PGA1_c03760); succinate dehydrogenase iron-sulfur subunit: sdhB (PGA1_c03780); succinate dehydrogenase cytochrome b subunit: sdhC (PGA1_c03740); succinate dehydrogenase membrane anchor subunit: sdhD (PGA1_c03750).
L-Threonine <=> Glycine. L-Threonine <=> Glycine + Acetaldehyde (R00751, EC 4.1.2.48). Catalysed by threonine aldolase: ltaE (PGA1_c25010).
L-Threonine <=> 2-Oxobutanoate. L-Threonine <=> 2-Oxobutanoate + Ammonia (R00996, EC 4.3.1.19). Catalysed by threonine dehydratase: PGA1_c04590, ilvA, PGA1_c36290.
Penicillin <=> 6-Aminopenicillanate. Penicillin + H2O <=> Carboxylate + 6-Aminopenicillanate (R02170, EC 3.5.1.11). Catalysed by penicillin G amidase: quiP (PGA1_c14870).
Penicillin <=> Penicilloic acid. Penicillin + H2O <=> Penicilloic acid (R06363, EC 3.5.2.6). Catalysed by beta-lactamase class A: bla (PGA1_c09800).
Fe-coproporphyrin III <=> Coproporphyrin III. Fe-coproporphyrin III + 2 H+ <=> Coproporphyrin III + Fe2+ (R11329, EC 4.99.1.9). Catalysed by protoporphyrin/coproporphyrin ferrochelatase: hemH.
Aminofructose 6-phosphate <=> Iminoerythrose 4-phosphate. Aminofructose 6-phosphate + D-Ribose 5-phosphate <=> Iminoerythrose 4-phosphate + Sedoheptulose 7-phosphate (R06590, EC 2.2.1.1). Catalysed by transketolase: tktA.
AMP <=> ADP. ATP + AMP <=> 2 ADP (R00127, EC 2.7.4.3). Catalysed by adenylate kinase: adk1 (PGA1_c01870), adk2 (PGA1_c12940).
IMP <=> 1-(5'-Phosphoribosyl)-5-formamido-4-imidazolecarboxamide. IMP + H2O <=> 1-(5'-Phosphoribosyl)-5-formamido-4-imidazolecarboxamide (R01127, EC 3.5.4.10). Catalysed by phosphoribosylaminoimidazolecarboxamide formyltransferase / IMP cyclohydrolase: purH (PGA1_c32860).
IMP <=> Xanthosine 5'-phosphate. IMP + NAD+ + H2O <=> Xanthosine 5'-phosphate + NADH + H+ (R01130, EC 1.1.1.205). Catalysed by IMP dehydrogenase: guaB (PGA1_c15220).
Xanthosine 5'-phosphate <=> Xanthine. Xanthosine 5'-phosphate + Diphosphate <=> Xanthine + 5-Phospho-alpha-D-ribose 1-diphosphate (R02142, EC 2.4.2.22, 2.4.2.8). Catalysed by hypoxanthine phosphoribosyltransferase: hpt (PGA1_c14710); xanthine phosphoribosyltransferase: gpt (PGA1_c16830).
Xanthosine 5'-phosphate <=> Xanthosine. Xanthosine 5'-phosphate + H2O <=> Xanthosine + Orthophosphate (R02719, EC 3.1.3.5). Catalysed by 5'/3'-nucleotidase: surE (PGA1_c10770); 5'-nucleotidase / UDP-sugar diphosphatase: PGA1_c12170.
Xanthosine <=> Xanthine. Xanthosine + H2O <=> Xanthine + D-Ribose (R02143, EC 3.2.2.1). Catalysed by purine nucleosidase: rihA (PGA1_c11490).
Xanthosine <=> Xanthine. Xanthosine + Orthophosphate <=> Xanthine + alpha-D-Ribose 1-phosphate (R02297, EC 2.4.2.1). Catalysed by purine-nucleoside phosphorylase: deoD (PGA1_c03820).
Sulfate <=> Adenylyl sulfate. ATP + Sulfate <=> Diphosphate + Adenylyl sulfate (R00529, EC 2.7.7.4). Catalysed by sulfate adenylyltransferase: PGA1_c24800.
N-Acetylornithine <=> L-Ornithine. N-Acetylornithine + H2O <=> Acetate + L-Ornithine (R00669, EC 3.5.1.16). Catalysed by acetylornithine deacetylase: argE1 (PGA1_c07830), argE2 (PGA1_c10140).
Ethanol <=> Acetaldehyde. Ethanol + NAD+ <=> Acetaldehyde + NADH + H+ (R00754, EC 1.1.1.1). Catalysed by S-(hydroxymethyl)glutathione dehydrogenase / alcohol dehydrogenase: frmA (PGA1_c02510).
5-Phosphoribosylamine <=> 5-Phospho-alpha-D-ribose 1-diphosphate. 5-Phosphoribosylamine + Diphosphate + L-Glutamate <=> L-Glutamine + 5-Phospho-alpha-D-ribose 1-diphosphate + H2O (R01072, EC 2.4.2.14). Catalysed by amidophosphoribosyltransferase: purF (PGA1_c10810).
L-Leucine <=> 4-Methyl-2-oxopentanoate. L-Leucine + H2O + NAD+ <=> 4-Methyl-2-oxopentanoate + Ammonia + NADH + H+ (R01088, EC 1.4.1.9). Catalysed by leucine dehydrogenase: ldh.
L-Leucine <=> 4-Methyl-2-oxopentanoate. L-Leucine + 2-Oxoglutarate <=> 4-Methyl-2-oxopentanoate + L-Glutamate (R01090, EC 2.6.1.42). Catalysed by branched-chain amino acid aminotransferase: PGA1_c04020, ilvE, PGA1_c34960.
Butanoyl-CoA <=> Crotonoyl-CoA. Butanoyl-CoA + FAD <=> FADH2 + Crotonoyl-CoA (R01175, EC 1.3.8.7). Catalysed by acyl-CoA dehydrogenase: PGA1_c05590, PGA1_c12060, PGA1_c13810, acdA3 (PGA1_c34220).
alpha-D-Glucose <=> beta-D-Glucose (R01602, EC 5.1.3.3). Catalysed by aldose 1-epimerase: PGA1_262p00390.
beta-D-Glucose <=> beta-D-Glucose 6-phosphate. ATP + beta-D-Glucose <=> ADP + beta-D-Glucose 6-phosphate (R01600, EC 2.7.1.2). Catalysed by glucokinase: glk.
Apo-[acyl-carrier protein] <=> Acyl-carrier protein. CoA + Apo-[acyl-carrier protein] <=> Adenosine 3',5'-bisphosphate + Acyl-carrier protein (R01625, EC 2.7.8.7). Catalysed by holo-[acyl-carrier protein] synthase: acpS (PGA1_c01040).
alpha-D-Glucose <=> alpha-D-Glucose 6-phosphate. ATP + alpha-D-Glucose <=> ADP + alpha-D-Glucose 6-phosphate (R01786, EC 2.7.1.2). Catalysed by glucokinase: glk.
(S)-3-Hydroxybutanoyl-CoA <=> Acetoacetyl-CoA. (S)-3-Hydroxybutanoyl-CoA + NAD+ <=> Acetoacetyl-CoA + NADH + H+ (R01975, EC 1.1.1.35). Catalysed by 3-hydroxyacyl-CoA dehydrogenase / enoyl-CoA hydratase / 3-hydroxybutyryl-CoA epimerase: fadJ (PGA1_c12020).
N-Acetylornithine <=> N-Acetyl-L-glutamate 5-semialdehyde. N-Acetylornithine + 2-Oxoglutarate <=> N-Acetyl-L-glutamate 5-semialdehyde + L-Glutamate (R02283, EC 2.6.1.11). Catalysed by acetylornithine/N-succinyldiaminopimelate aminotransferase: argD (PGA1_c24230).
Prunasin <=> Mandelonitrile. Prunasin + H2O <=> Mandelonitrile + D-Glucose (R02558, EC 3.2.1.21). Catalysed by beta-glucosidase: bglA.
(R,R)-Butane-2,3-diol <=> (R)-Acetoin. (R,R)-Butane-2,3-diol + NAD+ <=> (R)-Acetoin + NADH + H+ (R02946, EC 1.1.1.4). Catalysed by meso-butanediol dehydrogenase / (S,S)-butanediol dehydrogenase / diacetyl reductase: PGA1_c23090.
Prunasin <=> Amygdalin. Prunasin + D-Glucose <=> Amygdalin + H2O (R02985, EC 3.2.1.21). Catalysed by beta-glucosidase: bglA.
(S)-3-Hydroxybutanoyl-CoA <=> Crotonoyl-CoA. (S)-3-Hydroxybutanoyl-CoA <=> Crotonoyl-CoA + H2O (R03026, EC 4.2.1.150, 4.2.1.17). Catalysed by short-chain-enoyl-CoA hydratase: PGA1_262p01980, PGA1_c33450, PGA1_c36500; 3-hydroxyacyl-CoA dehydrogenase / enoyl-CoA hydratase / 3-hydroxybutyryl-CoA epimerase: fadJ.
(S)-2-Methylbutanoyl-CoA <=> 2-Methylbut-2-enoyl-CoA. (S)-2-Methylbutanoyl-CoA + Acceptor <=> 2-Methylbut-2-enoyl-CoA + Reduced acceptor (R03172, EC 1.3.8.7). Catalysed by acyl-CoA dehydrogenase: PGA1_c05590, PGA1_c12060, PGA1_c13810, acdA3.
(S,S)-Butane-2,3-diol <=> (S)-Acetoin. (S,S)-Butane-2,3-diol + NAD+ <=> (S)-Acetoin + NADH + H+ (R03707, EC 1.1.1.76). Catalysed by meso-butanediol dehydrogenase / (S,S)-butanediol dehydrogenase / diacetyl reductase: PGA1_c23090.
5-Phosphoribosylamine <=> 5'-Phosphoribosylglycinamide. ATP + 5-Phosphoribosylamine + Glycine <=> ADP + Orthophosphate + 5'-Phosphoribosylglycinamide (R04144, EC 6.3.4.13). Catalysed by phosphoribosylamine---glycine ligase: purD (PGA1_c23610).
5'-Phosphoribosylglycinamide <=> 5'-Phosphoribosyl-N-formylglycinamide. 10-Formyltetrahydrofolate + 5'-Phosphoribosylglycinamide <=> Tetrahydrofolate + 5'-Phosphoribosyl-N-formylglycinamide (R04325, EC 2.1.2.2). Catalysed by phosphoribosylglycinamide formyltransferase 1: purN (PGA1_c13270).
5'-Phosphoribosyl-N-formylglycinamide <=> 2-(Formamido)-N1-(5'-phosphoribosyl)acetamidine. ATP + 5'-Phosphoribosyl-N-formylglycinamide + L-Glutamine + H2O <=> ADP + Orthophosphate + 2-(Formamido)-N1-(5'-phosphoribosyl)acetamidine + L-Glutamate (R04463, EC 6.3.5.3). Catalysed by phosphoribosylformylglycinamidine synthase: purS (PGA1_c13410), purQ, purL (PGA1_c17120).
2-(Formamido)-N1-(5'-phosphoribosyl)acetamidine <=> Aminoimidazole ribotide. ATP + 2-(Formamido)-N1-(5'-phosphoribosyl)acetamidine <=> ADP + Orthophosphate + Aminoimidazole ribotide (R04208, EC 6.3.3.1). Catalysed by phosphoribosylformylglycinamidine cyclo-ligase: purM (PGA1_c13260).
Aminoimidazole ribotide <=> 5-Carboxyamino-1-(5-phospho-D-ribosyl)imidazole. ATP + Aminoimidazole ribotide + HCO3- <=> ADP + Orthophosphate + 5-Carboxyamino-1-(5-phospho-D-ribosyl)imidazole (R07404, EC 6.3.4.18). Catalysed by 5-(carboxyamino)imidazole ribonucleotide synthase: purK (PGA1_c24870).
5-Carboxyamino-1-(5-phospho-D-ribosyl)imidazole <=> 1-(5-Phospho-D-ribosyl)-5-amino-4-imidazolecarboxylate (R07405, EC 5.4.99.18). Catalysed by 5-(carboxyamino)imidazole ribonucleotide mutase: purE (PGA1_c24860).
1-(5-Phospho-D-ribosyl)-5-amino-4-imidazolecarboxylate <=> 1-(5'-Phosphoribosyl)-5-amino-4-(N-succinocarboxamide)-imidazole. ATP + 1-(5-Phospho-D-ribosyl)-5-amino-4-imidazolecarboxylate + L-Aspartate <=> ADP + Orthophosphate + 1-(5'-Phosphoribosyl)-5-amino-4-(N-succinocarboxamide)-imidazole (R04591, EC 6.3.2.6). Catalysed by phosphoribosylaminoimidazole-succinocarboxamide synthase: purC (PGA1_c13400).
1-(5'-Phosphoribosyl)-5-amino-4-(N-succinocarboxamide)-imidazole <=> 1-(5'-Phosphoribosyl)-5-amino-4-imidazolecarboxamide. 1-(5'-Phosphoribosyl)-5-amino-4-(N-succinocarboxamide)-imidazole <=> Fumarate + 1-(5'-Phosphoribosyl)-5-amino-4-imidazolecarboxamide (R04559, EC 4.3.2.2). Catalysed by adenylosuccinate lyase: purB (PGA1_c18780).
1-(5'-Phosphoribosyl)-5-amino-4-imidazolecarboxamide <=> 1-(5'-Phosphoribosyl)-5-formamido-4-imidazolecarboxamide. 10-Formyltetrahydrofolate + 1-(5'-Phosphoribosyl)-5-amino-4-imidazolecarboxamide <=> Tetrahydrofolate + 1-(5'-Phosphoribosyl)-5-formamido-4-imidazolecarboxamide (R04560, EC 2.1.2.3). Catalysed by phosphoribosylaminoimidazolecarboxamide formyltransferase / IMP cyclohydrolase: purH.
(2S,3S)-3-Hydroxy-2-methylbutanoyl-CoA <=> 2-Methylacetoacetyl-CoA. (2S,3S)-3-Hydroxy-2-methylbutanoyl-CoA + NAD+ <=> 2-Methylacetoacetyl-CoA + NADH + H+ (R04203, EC 1.1.1.35). Catalysed by 3-hydroxyacyl-CoA dehydrogenase / enoyl-CoA hydratase / 3-hydroxybutyryl-CoA epimerase: fadJ.
(2S,3S)-3-Hydroxy-2-methylbutanoyl-CoA <=> 2-Methylbut-2-enoyl-CoA. (2S,3S)-3-Hydroxy-2-methylbutanoyl-CoA <=> 2-Methylbut-2-enoyl-CoA + H2O (R04204, EC 4.2.1.17). Catalysed by 3-hydroxyacyl-CoA dehydrogenase / enoyl-CoA hydratase / 3-hydroxybutyryl-CoA epimerase: fadJ.
2-Octaprenyl-6-methoxy-1,4-benzoquinone <=> 2-Octaprenyl-3-methyl-6-methoxy-1,4-benzoquinone. 2-Octaprenyl-6-methoxy-1,4-benzoquinone + S-Adenosyl-L-methionine <=> 2-Octaprenyl-3-methyl-6-methoxy-1,4-benzoquinone + S-Adenosyl-L-homocysteine (R04990). Catalysed by demethylmenaquinone methyltransferase / 2-methoxy-6-polyprenyl-1,4-benzoquinol methylase: ubiE.
2-Octaprenyl-3-methyl-5-hydroxy-6-methoxy-1,4-benzoquinone <=> Ubiquinone-8. 2-Octaprenyl-3-methyl-5-hydroxy-6-methoxy-1,4-benzoquinone + S-Adenosyl-L-methionine <=> Ubiquinone-8 + S-Adenosyl-L-homocysteine (R05614, EC 2.1.1.64). Catalysed by 2-polyprenyl-6-hydroxyphenyl methylase / 3-demethylubiquinone-9 3-methyltransferase: ubiG.
Lathosterol <=> 7-Dehydrocholesterol. Lathosterol + 2 Ferrocytochrome b5 + Oxygen + 2 H+ <=> 7-Dehydrocholesterol + 2 Ferricytochrome b5 + 2 H2O (R07215, EC 1.14.19.20). Catalysed by Delta7-sterol 5-desaturase: PGA1_c26100.
meso-2,3-Butanediol <=> (R)-Acetoin. meso-2,3-Butanediol + NAD+ <=> (R)-Acetoin + NADH + H+ (R10505, EC 1.1.1.-). Catalysed by meso-butanediol dehydrogenase / (S,S)-butanediol dehydrogenase / diacetyl reductase: PGA1_c23090.
UDP-glucose <=> D-Glucose 1-phosphate. UTP + D-Glucose 1-phosphate <=> Diphosphate + UDP-glucose (R00289, EC 2.7.7.9). Catalysed by UTP--glucose-1-phosphate uridylyltransferase: celA (PGA1_c34480).
D-Fructose <=> D-Fructose 6-phosphate. ATP + D-Fructose <=> ADP + D-Fructose 6-phosphate (R00760, EC 2.7.1.4). Catalysed by fructokinase: frk (PGA1_c28020).
Sucrose <=> D-Fructose. Sucrose + H2O <=> D-Fructose + D-Glucose (R00801, EC 3.2.1.20). Catalysed by alpha-glucosidase: aglA (PGA1_c07890).
(S)-3-Methyl-2-oxopentanoic acid + Enzyme N6-(lipoyl)lysine <=> [Dihydrolipoyllysine-residue (2-methylpropanoyl)transferase] S-(2-methylbutanoyl)dihydrolipoyllysine + CO2 (R04225, EC 1.2.4.4). Catalysed by 2-oxoisovalerate dehydrogenase E1 component: PGA1_c33640.
Prephytoene diphosphate <=> all-trans-Phytoene + Diphosphate (R07270, EC 2.5.1.32). Catalysed by 15-cis-phytoene synthase: PGA1_c16450.
Episterol + 2 Ferrocytochrome b5 + Oxygen + 2 H+ <=> 5,7,24(28)-Ergostatrienol + 2 Ferricytochrome b5 + 2 H2O (R07505). Catalysed by Delta7-sterol 5-desaturase: PGA1_c26100.
Enzyme N6-(dihydrolipoyl)lysine + NAD+ <=> Enzyme N6-(lipoyl)lysine + NADH + H+ (R07618, EC 1.8.1.4). Catalysed by dihydrolipoyl dehydrogenase: lpdA, lpd2, lpdA2, lpdA3.

[Other genes on the map]
ppdK (PGA1_c06510): pyruvate, phosphate dikinase PpdK [K01006; EC 2.7.9.1]
plsX (PGA1_c11250): fatty acid/phospholipid synthesis protein PlsX [K03621; EC 2.3.1.274]

[Modules complete in this genome]
Valine/isoleucine biosynthesis, pyruvate => valine / 2-oxobutanoate => isoleucine (M00019)
Cysteine biosynthesis, serine => cysteine (M00021)
Shikimate pathway, phosphoenolpyruvate + erythrose-4P => chorismate (M00022)
Tryptophan biosynthesis, chorismate => tryptophan (M00023)
C10-C20 isoprenoid biosynthesis, bacteria (M00364)
C5 isoprenoid biosynthesis, non-mevalonate pathway (M00096)
Leucine biosynthesis, 2-oxoisovalerate => 2-oxoisocaproate (M00432)
dTDP-L-Rha biosynthesis, Glc-1P => dTDP-L-Rha (M00793)

[Related pathways]
Glycolysis / Gluconeogenesis; Citrate cycle (TCA cycle); Pentose phosphate pathway; Ascorbate and aldarate metabolism; Mycolic acid biosynthesis; Steroid biosynthesis; Ubiquinone and other terpenoid-quinone biosynthesis; Arginine biosynthesis; Purine metabolism; Alanine, aspartate and glutamate metabolism; Glycine, serine and threonine metabolism; Monobactam biosynthesis; Cysteine and methionine metabolism; Valine, leucine and isoleucine degradation; Valine, leucine and isoleucine biosynthesis; Lysine biosynthesis; Penicillin and cephalosporin biosynthesis; Carbapenem biosynthesis; Histidine metabolism; Tryptophan metabolism; Phenylalanine, tyrosine and tryptophan biosynthesis; Novobiocin biosynthesis; Phenazine biosynthesis; Phosphonate and phosphinate metabolism; Cyanoamino acid metabolism; Starch and sucrose metabolism; Streptomycin biosynthesis; Polyketide sugar unit biosynthesis; Acarbose and validamycin biosynthesis; Glycerophospholipid metabolism; Glyoxylate and dicarboxylate metabolism; Butanoate metabolism; Riboflavin metabolism; Pantothenate and CoA biosynthesis; Porphyrin metabolism; Terpenoid backbone biosynthesis; Carotenoid biosynthesis; Biosynthesis of various plant secondary metabolites; Biosynthesis of siderophore group nonribosomal peptides
